NAD salvage pathway II (PNC IV cycle) in an organism or community that the file does not name
Subsystem of Leptolyngbya_sp.O-77 (paromita98/RECONSTRUCTION-OF-GENOME-SCALE-METABOLIC-MODEL), a genome-scale metabolic model of an organism or community that the file does not name. It holds 7 reactions and 3 genes.

reaction | equation | compartment | EC | gene rule | PMID
rxn00076_c0: NAD+ phosphohydrolase | H2O + NAD => 2 H+ + AMP + Nicotinamide ribonucleotide | cytosol | 3.6.1.23, 3.6.1.9, 3.6.1.19 | NZ_AP017367_1_2453123_2452545 | -
rxn00105_c0: ATP:nicotinamide-nucleotide adenylyltransferase | ATP + Nicotinamide ribonucleotide <=> PPi + NAD | cytosol | 2.7.7.18 | - | -
rxn01669_c0: Nicotinamide-D-ribonucleotide amidohydrolase | H2O + Nicotinamide ribonucleotide => NH3 + Nicotinate ribonucleotide | cytosol | 3.5.1.42 | NZ_AP017367_1_2010276_2009047 | -
rxn02155_c0: ATP:nicotinamide-nucleotide adenylyltransferase | ATP + Nicotinate ribonucleotide <=> PPi + Deamido-NAD | cytosol | 2.7.7.18 | - | -
rxn00138_c0: deamido-NAD+:ammonia ligase (AMP-forming) | NH3 + ATP + Deamido-NAD => PPi + 2 H+ + NAD + AMP | cytosol | 6.3.5.1 | NZ_AP017367_1_2982572_2984302 | -
rxn00190_c0: Deamido-NAD+:L-glutamine amido-ligase (AMP-forming) | H2O + ATP + L-Glutamine + Deamido-NAD => PPi + 2 H+ + NAD + L-Glutamate + AMP | cytosol | 6.3.5.1 | NZ_AP017367_1_2982572_2984302 | -
rxn02154_c0: Deamino-NAD+ nucleotidohydrolase | H2O + Deamido-NAD => 2 H+ + AMP + Nicotinate ribonucleotide | cytosol | 3.6.1.23, 3.6.1.9, 3.6.1.19 | NZ_AP017367_1_2453123_2452545 | -

Genes: NZ_AP017367_1_2453123_2452545, NZ_AP017367_1_2982572_2984302, NZ_AP017367_1_2010276_2009047